Path2Models BMID000000141845: Starch and sucrose metabolism
Organism: Chloracidobacterium thermophilum (strain B)
16 reactions and 18 genes.
The model assigns no subsystems; reactions are grouped by the KEGG pathway of their KEGG reaction, so a group may be only a fragment of its pathway. Arrows are two-way because the pipeline did not curate directions.

1. alpha-D-Glucose 6-phosphate ketol-isomerase, EC 5.3.1.9
   beta-D-fructofuranose 6-phosphate(2-) <-> alpha-D-glucose 6-phosphate(2-)  (intracellular)
   Genes: Cabther_A1295 or MetaCyc_GHDQ_1295_MONOMER

2. ATP:alpha-D-glucose 6-phosphotransferase, EC 2.7.1.1, 2.7.1.2
   H(+) + alpha-D-glucose 6-phosphate(2-) + ADP <-> ATP + alpha-D-glucose  (intracellular)
   Genes: Cabther_A1232 or Cabther_A1895 or Cabther_A1233

3. D-Glucoside glucohydrolase, EC 3.2.1.21
   H2O + D-glucoside <-> a primary alcohol + alpha-D-glucose  (intracellular)
   Genes: Cabther_A0309

4. 1,4-alpha-D-Glucan glucohydrolase, EC 3.2.1.10, 3.2.1.3
   starch + H2O <-> starch + alpha-D-glucose  (intracellular)
   Genes: Cabther_B0031

5. 1,4-alpha-D-Glucan:orthophosphate alpha-D-glucosyltransferase, EC 2.4.1.1
   linear maltodextrin + alpha-D-glucose 1-phosphate(2-) <-> starch + phosphate  (intracellular)
   Genes: Cabther_A0789

6. maltose glucohydrolase, EC 3.2.1.20
   maltose + H2O <-> 2 alpha-D-glucose  (intracellular)
   Genes: Cabther_B0690

7. alpha-D-Glucose 6-phosphate phosphohydrolase, EC 3.1.3.9
   H2O + alpha-D-glucose 6-phosphate(2-) <-> phosphate + alpha-D-glucose  (intracellular)
   Genes: Cabther_A1232 or Cabther_A1233 or Cabther_A1895

8. alpha-D-Glucose 1-phosphate 1,6-phosphomutase, EC 5.4.2.10, 5.4.2.2, 5.4.2.5, 5.4.2.6, 5.4.2.8
   alpha-D-glucose 6-phosphate(2-) <-> alpha-D-glucose 1-phosphate(2-)  (intracellular)
   Genes: MetaCyc_GHDQ_1051_MONOMER

9. UTP:alpha-D-glucose-1-phosphate uridylyltransferase, EC 2.7.7.9
   H(+) + diphosphate(3-) + UDP-D-glucose(2-) <-> H(+) + UTP (3-) + alpha-D-glucose 1-phosphate(2-)  (intracellular)
   Genes: Cabther_A0873 or MetaCyc_GHDQ_873_MONOMER

10. CTP:alpha-D-glucose-1-phosphate cytidylyltransferase, EC 2.7.7.33
   H(+) + diphosphate(3-) + CDP-D-glucose(2-) <-> H(+) + CTP(3-) + alpha-D-glucose 1-phosphate(2-)  (intracellular)
   Genes: Cabther_B0775 or MetaCyc_GHDQ_3048_MONOMER

11. ATP:alpha-D-glucose-1-phosphate adenylyltransferase, EC 2.7.7.27
   H(+) + ATP + alpha-D-glucose 1-phosphate(2-) <-> diphosphate(3-) + ADP-D-glucose  (intracellular)
   Genes: Cabther_A1427 or MetaCyc_GHDQ_1427_MONOMER

12. ADP-glucose:1,4-alpha-D-glucan 4-alpha-D-glucosyltransferase, EC 2.4.1.21
   linear maltodextrin + ADP <-> ADP-D-glucose + linear maltodextrin  (intracellular)
   Genes: Cabther_A0027

13. 1,4-alpha-D-Glucan:1,4-alpha-D-glucan 4-alpha-D-glycosyltransferase, EC 2.4.1.25
   maltose <-> D-glucopyranose + linear maltodextrin  (intracellular)
   Genes: Cabther_B0690

14. UDP-glucose:NAD+ 6-oxidoreductase, EC 1.1.1.22
   H2O + UDP-D-glucose(2-) + 2 NAD(+) <-> 3 H(+) + 2 NADH(2-) + UDP-alpha-D-glucuronate(3-)  (intracellular)
   Genes: Cabther_A1742

15. cellobiose glucohydrolase, EC 3.2.1.21
   H2O + cellobiose <-> 2 beta-D-glucose  (intracellular)
   Genes: Cabther_A0309

16. 1,4-beta-D-Glucan glucohydrolase, EC 3.2.1.21
   H2O + Cellulose <-> beta-D-glucose + Cellulose  (intracellular)
   Genes: Cabther_A0309

Genes: Cabther_A1295, MetaCyc_GHDQ_1295_MONOMER, Cabther_A1232, Cabther_A1895, Cabther_A1233, Cabther_A0873, MetaCyc_GHDQ_873_MONOMER, Cabther_A1742, Cabther_A0309, Cabther_B0775, MetaCyc_GHDQ_3048_MONOMER, Cabther_A1427, MetaCyc_GHDQ_1427_MONOMER, Cabther_B0031, Cabther_A0789, Cabther_B0690, Cabther_A0027, MetaCyc_GHDQ_1051_MONOMER